Path2Models BMID000000141725: Taurine and hypotaurine metabolism
Organism: Borrelia burgdorferi (strain ATCC 35210 / B31 / CIP 102532 / DSM 4680)
1 reaction and 2 genes.
The model assigns no subsystems; reactions are grouped by the KEGG pathway of their KEGG reaction, so a group may be only a fragment of its pathway. Arrows are two-way because the pipeline did not curate directions.

- acetyl phosphate(2-) + ADP ⇌ acetate + ATP in the intracellular. ATP:acetate phosphotransferase (EC 2.7.2.1, 2.7.2.15), encoded by BB_0622 or MetaCyc_G9SO_629_MONOMER.

Genes: BB_0622, MetaCyc_G9SO_629_MONOMER